SRR9219929.asm1 (Gibbons-Lab/2021_microbiome_course_data): Amino acids and related molecules
Organism: an organism or community that the file does not name
15 reactions and 12 genes.
The model file names no subsystems; reactions are grouped by the subsystem or pathway that their identifiers have in BiGG, VMH, KEGG or MetaCyc, so a group may be only a fragment of its pathway.

1. Tetrahydrodipicolinate acetyltransferase (APATi), EC 2.3.1.-, 2.3.1.89
   Acetyl-CoA + H2O + 2,3,4,5-Tetrahydrodipicolinate ⇌ N Acetyl L 2 amino 6 oxopimelate + CoA  (cytosol)
   Rhea 13085, 13086; KEGG R04364; MetaNetX MNXR95864

2. Acetyl L L diaminopimelate aminotransferase (APTA1i)
   N Acetyl L 2 amino 6 oxopimelate + L-Glutamate → N6 Acetyl LL 2 6 diaminopimelate + 2-Oxoglutarate  (cytosol)
   Genes: k141_402_15
   MetaNetX MNXR95903

3. N6 acetyl LL 2 6 diaminoheptanedioate amidohydrolase (ADPDA)
   N6 Acetyl LL 2 6 diaminopimelate + H2O ⇌ LL-2,6-Diaminoheptanedioate + Acetate  (cytosol)
   Genes: k141_23_20
   MetaNetX MNXR95477

4. Histidinol phosphate transaminase (HSTPTr), EC 2.6.1.9
   L-Glutamate + 3-(Imidazol-4-yl)-2-oxopropyl phosphate ⇌ 2-Oxoglutarate + L-Histidinol phosphate  (cytosol)
   Genes: k141_168_5 or k141_184_17
   Rhea 23744, 23745; KEGG R03243; MetaNetX MNXR95852

5. Dihydroxy acid dehydratase  2 3 dihydroxy 3 methylpentanoate (DHAD3)
   (R)-2,3-Dihydroxy-3-methylpentanoate → R 2 Oxo 3 methylpentanoate + H2O  (cytosol)
   Genes: k141_168_13
   MetaNetX MNXR97360

6. Isoleucine dehydrogenase (ILEDHr), EC 1.4.1.20, 1.4.1.9
   H2O + L-Isoleucine + NAD+ ⇌ R 2 Oxo 3 methylpentanoate + H+ + NADH + Ammonium  (cytosol)
   MetaNetX MNXR100816

7. Imidazole glycerol 3 phosphate synthase (IG3PS_1), EC 2.4.2.-, 4.1.3.-
   L-Glutamine + 5-[(5-phospho-1-deoxyribulos-1-ylamino)methylideneamino]-1-(5-phosphoribosyl)imidazole-4-carboxamide → 5-Amino-1-(5-Phospho-D-ribosyl)imidazole-4-carboxamide + D-erythro-1-(Imidazol-4-yl)glycerol 3-phosphate + L-Glutamate + H+  (cytosol)
   Genes: k141_168_6 or (k141_168_5 and k141_168_6)
   Rhea 24793, 24794; KEGG R04558; MetaNetX MNXR100811

8. Imidazoleglycerol phosphate dehydratase (IGPDH_1), EC 4.2.1.19
   D-erythro-1-(Imidazol-4-yl)glycerol 3-phosphate → H2O + 3-(Imidazol-4-yl)-2-oxopropyl phosphate  (cytosol)
   Genes: k141_224_8
   Rhea 11040, 11041; KEGG R03457; MetaNetX MNXR100813

9. Ornithine transacetylase (ORNTAC_1), EC 2.3.1.35
   N2-Acetyl-L-ornithine + L-Glutamate ⇌ N-Acetyl-L-glutamate + L Ornithine  (cytosol)
   Genes: k141_285_9
   Rhea 15349, 15350; KEGG R02282; MetaNetX MNXR102221

10. Ornithine carbamoyltransferase (OCBT_1), EC 2.1.3.3
   Carbamoyl phosphate + L Ornithine ⇌ L-Citrulline + H+ + Phosphate  (cytosol)
   Genes: k141_280_45
   Rhea 19513, 19514; KEGG R01398; MetaNetX MNXR102137

11. L methionine R oxide reductase  trdrd (METSR_R1)
   L methionine R oxide + Reduced thioredoxin → H2O + L-Methionine + Oxidized thioredoxin  (cytosol)
   MetaNetX MNXR101485

12. L methionine S oxide reductase  trdrd (METSR_S1), EC 1.8.4.13, 1.8.4.14
   L Methionine S oxide + Reduced thioredoxin → H2O + L-Methionine + Oxidized thioredoxin  (cytosol)
   KEGG R02025; MetaNetX MNXR101484

13. Phosphoribosyl AMP cyclohydrolase (PRAMPC_1), EC 3.5.4.19
   H2O + 1-(5-Phosphoribosyl)-AMP → 1-(5-Phosphoribosyl)-5-[(5-phosphoribosylamino)methylideneamino]imidazole-4-carboxamide  (cytosol)
   Genes: k141_224_7
   Rhea 20049, 20050; KEGG R04037; MetaNetX MNXR103154

14. Tryptophanase  L cysteine (TRPAS1), EC 4.4.1.1, 4.4.1.28, 4.4.1.8
   L-Cysteine + H2O → Hydrogen sulfide + Ammonium + Pyruvate  (cytosol)
   Genes: k141_184_1
   Rhea 24931, 24932; KEGG R00782; MetaNetX MNXR96994

15. 2 keto 4 methylthiobutyrate transamination (UNK5)
   2-keto-4-methylthiobutyrate + L-Aspartate → L-Methionine + Oxaloacetate  (cytosol)
   Genes: k141_47_32
   MetaNetX MNXR105129

Genes: k141_23_20, k141_402_15, k141_168_13, k141_168_5, k141_184_17, k141_168_6, k141_224_8, k141_280_45, k141_285_9, k141_224_7, k141_184_1, k141_47_32